Urea cycle in Porphyromonas gingivalis A7436
Subsystem of AGORA2 Porphyromonas gingivalis A7436, a genome-scale metabolic model of Porphyromonas gingivalis A7436, version 2.01. It holds 4 reactions.
Reactions are grouped by the subsystem they have in other AGORA2 strains.

reaction | equation | compartment | EC | gene rule | PMID
G5SADs: L-Glutamate 5-Semialdehyde Dehydratase (Spontaneous) | L-Glutamate 5-semialdehyde → 1-Pyrroline-5-carboxylate + H2O + H+ | cytoplasm | - | - | -
OCBT: ornithine carbamoyltransferase | Carbamoyl phosphate + Ornithine ⇌ L-citrulline + H+ + phosphate | cytoplasm | 2.1.3.3 | - | -
ORNDC: Ornithine Decarboxylase | H+ + Ornithine → CO2 + Putrescine | cytoplasm | 4.1.1.17 | - | -
SPMS: Spermidine Synthase | S-Adenosylmethioninamine + Putrescine → 5-Methylthioadenosine + H+ + Spermidine | cytoplasm | 2.5.1.16 | - | -